Aminoacyl-tRNA biosynthesis in Mycobacterium smegmatis (strain ATCC 700084 / mc(2)155)
Subsystem of Path2Models BMID000000141548, a genome-scale metabolic model of Mycobacterium smegmatis (strain ATCC 700084 / mc(2)155). It holds 23 reactions and 28 genes.
The model assigns no subsystems; reactions are grouped by the KEGG pathway of their KEGG reaction, so a group may be only a fragment of its pathway. Arrows are two-way because the pipeline did not curate directions.

reaction | equation | compartment | EC | gene rule | PMID
selenophosphate:L-seryl-tRNASec selenium transferase | H(+) + phosphate + L-selenocysteinyl-tRNA(Sec) ⇌ selenophosphate + L-seryl-tRNA(Sec) | intracellular | 2.9.1.1 | MSMEG_1850 | -
L-serine:tRNASec ligase (AMP-forming) | H(+) + ATP + L-serine + tRNA(Sec) ⇌ diphosphate(3-) + AMP + L-seryl-tRNA(Sec) | intracellular | 6.1.1.11 | MSMEG_6413 | -
L-glutamate:tRNA(Glu) ligase (AMP-forming) | ATP + L-glutamate + tRNA(Glu) ⇌ diphosphate(3-) + AMP + L-glutamyl-tRNA(Glu) | intracellular | 6.1.1.17, 6.1.1.24 | MSMEG_2383 or MSMEG_6306 | -
Glu-tRNA(Gln):L-glutamine amido-ligase(ADP-forming) | H2O + ATP + L-glutamine zwitterion + L-glutamyl-tRNA(Glu) ⇌ 2 H(+) + ADP + L-glutamate + Gln-tRNA(Gln) + phosphate | intracellular | 6.3.5.7 | MSMEG_0821 or MSMEG_1088 or MSMEG_2364 or MSMEG_2365 or MSMEG_2367 | -
Asp-tRNA(Asn):L-glutamine amido-ligase (ADP-forming) | H2O + ATP + L-glutamine zwitterion + L-aspartyl-tRNA(Asn) ⇌ 2 H(+) + ADP + L-glutamate + Asn-tRNA(Asn) + phosphate | intracellular | 6.3.5.6 | MSMEG_0821 or MSMEG_1088 or MSMEG_2364 or MSMEG_2365 or MSMEG_2367 | -
L-Isoleucine:tRNA(Ile) ligase (AMP-forming) | H(+) + diphosphate(3-) + AMP + L-isoleucyl-tRNA(Ile) ⇌ L-isoleucine zwitterion + ATP + tRNA(Ile) | intracellular | 6.1.1.5 | MSMEG_3169 | -
L-Histidine:tRNA(His) ligase (AMP-forming) | H(+) + diphosphate(3-) + AMP + L-histidyl-tRNA(His) ⇌ L-histidine zwitterion + ATP + tRNA(His) | intracellular | 6.1.1.21 | MSMEG_2976 | -
L-Phenylalanine:tRNA(Ala) ligase (AMP-forming) | H(+) + diphosphate(3-) + AMP + L-phenylalanyl-tRNA(Phe) ⇌ ATP + tRNA(Phe) + L-phenylalanine | intracellular | 6.1.1.20 | MSMEG_3777 or MSMEG_3778 | -
L-Arginine:tRNA(Arg) ligase (AMP-forming) | 2 H(+) + diphosphate(3-) + AMP + Arg-tRNA(Arg) ⇌ ATP + L-argininium(1+) + tRNA(Arg) | intracellular | 6.1.1.19 | MSMEG_4959 | -
L-Cysteine:tRNA(Cys) ligase (AMP-forming) | H(+) + ATP + L-cysteine zwitterion + tRNA(Cys) ⇌ diphosphate(3-) + AMP + L-cysteinyl-tRNA(Cys) | intracellular | 6.1.1.16 | MSMEG_6074 | -
glycine:tRNA(Gly) ligase (AMP-forming) | H(+) + diphosphate(3-) + AMP + glycyl-tRNA(Gly) ⇌ glycine + ATP + tRNA(Gly) | intracellular | 6.1.1.14 | MSMEG_4485 | -
L-Aspartate:tRNA(Asp) ligase (AMP-forming) | ATP + L-aspartate(1-) + tRNA(Asp) ⇌ diphosphate(3-) + AMP + L-aspartyl-tRNA(Asn) | intracellular | 6.1.1.12, 6.1.1.23 | MSMEG_3003 | -
L-Serine:tRNA(Ser) ligase (AMP-forming) | H(+) + diphosphate(3-) + AMP + L-seryl-tRNA(Ser) ⇌ ATP + L-serine + tRNA(Ser) | intracellular | 6.1.1.11 | MSMEG_6413 | -
L-Methionine:tRNAMet ligase (AMP-forming) | H(+) + diphosphate(3-) + AMP + Met-tRNA(Met) ⇌ ATP + L-methionine zwitterion + tRNA(Met) | intracellular | 6.1.1.10 | MSMEG_5441 | -
L-Valine:tRNAVal ligase (AMP-forming) | H(+) + diphosphate(3-) + AMP + L-valyl-tRNA(Val) ⇌ L-valine zwitterion + ATP + tRNA(Val) | intracellular | 6.1.1.9 | MSMEG_4630 | -
L-Alanine:tRNA(Ala) ligase (AMP-forming) | H(+) + diphosphate(3-) + AMP + Ala-tRNA(Ala) ⇌ ATP + L-alanine zwitterion + tRNA(Ala) | intracellular | 6.1.1.7 | MSMEG_3025 | -
L-Lysine:tRNALys ligase (AMP-forming) | H(+) + ATP + L-lysinium(1+) + MNXM95609 ⇌ diphosphate(3-) + AMP + L-lysyl-tRNA(Lys) | intracellular | 6.1.1.6 | MSMEG_3796 or MSMEG_6094 | -
L-Leucine:tRNA(Leu) ligase (AMP-forming) | H(+) + diphosphate(3-) + AMP + Leu-tRNA(Leu) ⇌ L-leucine zwitterion + ATP + tRNA(Leu) | intracellular | 6.1.1.4 | MSMEG_6917 | -
L-Threonine:tRNA(Thr) ligase (AMP-forming) | H(+) + diphosphate(3-) + AMP + L-threonyl-tRNA(Thr) ⇌ L-threonine zwitterion + ATP + tRNA(Thr) | intracellular | 6.1.1.3 | MSMEG_2931 | -
L-Tryptophan -tRNA(Trp) ligase (AMP-forming) | H(+) + diphosphate(3-) + AMP + L-tryptophyl-tRNA(Trp) ⇌ ATP + tRNA(Trp) + L-tryptophan zwitterion | intracellular | 6.1.1.2 | MSMEG_1657 | -
L-Tyrosine:tRNA(Tyr) ligase (AMP-forming) | H(+) + diphosphate(3-) + AMP + L-tyrosyl-tRNA(Tyr) ⇌ ATP + L-tyrosine zwitterion + tRNA(Tyr) | intracellular | 6.1.1.1 | MSMEG_3758 | -
L-proline:tRNA(Pro) ligase (AMP-forming) | H(+) + diphosphate(3-) + AMP + L-prolyl-tRNA(Pro) ⇌ L-proline + ATP + tRNA(Pro) | intracellular | 6.1.1.15 | MSMEG_2621 | -
10-Formyltetrahydrofolate:L-methionyl-tRNA N-formyltransferase | (6S)-5,6,7,8-tetrahydrofolate + N-formylmethionyl-tRNA(fMet) ⇌ 10-formyltetrahydrofolate(2-) + Met-tRNA(Met) | intracellular | 2.1.2.9 | MSMEG_3064 | -

Genes: MSMEG_1850, MSMEG_3064, MSMEG_2383, MSMEG_6306, MSMEG_3169, MSMEG_2976, MSMEG_3777, MSMEG_3778, MSMEG_4959, MSMEG_6074, MSMEG_4485, MSMEG_3003, MSMEG_6413, MSMEG_5441, MSMEG_4630, MSMEG_3025, MSMEG_3796, MSMEG_6094, MSMEG_6917, MSMEG_2931, MSMEG_1657, MSMEG_3758, MSMEG_2621, MSMEG_0821, MSMEG_1088, MSMEG_2364, MSMEG_2365, MSMEG_2367